Methane metabolism in Salmonella enterica subsp enterica serovar Newport str CVM N18486
Subsystem of AGORA2 Salmonella enterica subsp enterica serovar Newport str CVM N18486, a genome-scale metabolic model of Salmonella enterica subsp enterica serovar Newport str CVM N18486, version 2.01. It holds 5 reactions and 5 genes.

1. 6-phospho-3-hexuloisomerase, EC 5.3.1.27
   D-arabino-6-Phospho-hex-3-ulose <-> D-Fructose 6-phosphate  (cytosol)
   Genes: SEEN486_RS04545 or WP_001149561.1

2. alpha,beta-Dihydroxyethyl-TPP:formaldehyde glycolaldehydetransferase
   alpha,beta-Dihydroxyethyl-ThDP + formaldehyde <-> glycerone + H+ + Thiamine diphosphate  (cytosol)
   Genes: WP_000006777.1

3. D-Xylulose-5-phosphate:formaldehyde glycolaldehydetransferase
   formaldehyde + D-xylulose 5-phosphate(2-) <-> glycerone + Glyceraldehyde 3-phosphate  (cytosol)
   Genes: WP_000006777.1

4. formaldehyde dehydrogenase, EC 1.1.1, 1.1.1.284
   hydroxymethylglutathione + NAD+ <-> S-formylglutathionate(1-) + H+ + NADH  (cytosol)
   Genes: SEEN486_RS17465

5. S-(hydroxymethyl)glutathione:NADP+ oxidoreductase, EC 1.1.1.284
   S-(hydroxymethyl)glutathione(1-) + NADP+ <-> S-formylglutathionate(1-) + H+ + NADPH  (cytosol)
   Genes: WP_000646110.1 or SEEN486_RS17465

Genes: SEEN486_RS04545, WP_001149561.1, WP_000006777.1, SEEN486_RS17465, WP_000646110.1